One subsystem of 2751153.3 (emmamglass/ProbioticsAndWomensHealth), a genome-scale metabolic model of Coprobacter secundus subsp. similis: 3 reactions and 3 genes.
The model file names no subsystems; reactions are grouped by the subsystem or pathway that their identifiers have in BiGG, VMH, KEGG or MetaCyc, so a group may be only a fragment of its pathway.
The model names genes by KEGG entries, such as bfr:BF1290. These are probably homologs, not this organism's own genes.

reaction | equation | compartment | EC | gene rule | PMID
3,4-Dihydroxyphenylglycolaldehyde Reductase | 3,4-Dihydroxymandelaldehyde + NADH + H+ <=> 3,4-Dihydroxyphenylethyleneglycol + NAD | cytosol | 1.1.1.1 | bfr:BF1290 or efq:DR75_2149 | -
3-Fumarylpyruvate Fumarylhydrolase | 3-Fumarylpyruvate + H2O => Pyruvate + H+ + Fumarate | cytosol | 3.7.1.-, 3.7.1.20, 3.7.1.5 | bfb:VU15_18020 | -
4-Hydroxyphenylpyruvate:oxygen oxidoreductase (decarboxylating) | 2 p-hydroxyphenylpyruvate + O2 => 2 4-Hydroxyphenylacetate + 2 CO2 | cytosol | 1.2.3.13 | - | -

Genes: bfr:BF1290, efq:DR75_2149, bfb:VU15_18020

Subsystem: Tyrosine metabolism